One subsystem of tutorialUniversalDb (SBRG/MetPath), a genome-scale metabolic model of Escherichia coli str. K-12 substr. MG1655: 332 reactions and 248 genes (part 1 of 2).

reaction | equation | compartment | EC | gene rule | PMID
1,2 diacylglycerol transport via flipping (periplasm to cytoplasm, n-C12:0) | 1,2-Diacyl-sn-glycerol (didodecanoyl, n-C12:0) [periplasm] -> 1,2-Diacyl-sn-glycerol (didodecanoyl, n-C12:0) [cytosol] | several | - | - | -
1,2 diacylglycerol transport via flipping (periplasm to cytoplasm, n-C14:0) | 1,2-Diacyl-sn-glycerol (ditetradecanoyl, n-C14:0) [periplasm] -> 1,2-Diacyl-sn-glycerol (ditetradecanoyl, n-C14:0) [cytosol] | several | - | - | -
1,2 diacylglycerol transport via flipping (periplasm to cytoplasm, n-C14:1) | 1,2-Diacyl-sn-glycerol (ditetradec-7-enoyl, n-C14:1) [periplasm] -> 1,2-Diacyl-sn-glycerol (ditetradec-7-enoyl, n-C14:1) [cytosol] | several | - | - | -
1,2 diacylglycerol transport via flipping (periplasm to cytoplasm, n-C16:0) | 1,2-Diacyl-sn-glycerol (dihexadecanoyl, n-C16:0) [periplasm] -> 1,2-Diacyl-sn-glycerol (dihexadecanoyl, n-C16:0) [cytosol] | several | - | - | -
1,2 diacylglycerol transport via flipping (periplasm to cytoplasm, n-C16:1) | 1,2-Diacyl-sn-glycerol (dihexadec-9-enoyl, n-C16:1) [periplasm] -> 1,2-Diacyl-sn-glycerol (dihexadec-9-enoyl, n-C16:1) [cytosol] | several | - | - | -
1,2 diacylglycerol transport via flipping (periplasm to cytoplasm, n-C18:0) | 1,2-Diacyl-sn-glycerol (dioctadecanoyl, n-C18:0) [periplasm] -> 1,2-Diacyl-sn-glycerol (dioctadecanoyl, n-C18:0) [cytosol] | several | - | - | -
1,2 diacylglycerol transport via flipping (periplasm to cytoplasm, n-C18:1) | 1,2-Diacyl-sn-glycerol (dioctadec-11-enoyl, n-C18:1) [periplasm] -> 1,2-Diacyl-sn-glycerol (dioctadec-11-enoyl, n-C18:1) [cytosol] | several | - | - | -
(R)-Propane-1,2-diol facilitated transport (periplasm) | (R)-Propane-1,2-diol [periplasm] <-> (R)-Propane-1,2-diol [cytosol] | several | - | - | -
(S)-Propane-1,2-diol facilitated transport (periplasm) | (S)-Propane-1,2-diol [periplasm] <-> (S)-Propane-1,2-diol [cytosol] | several | - | - | -
1,4-alpha-D-glucan transport via ABC system (periplasm) | ATP [cytosol] + H2O [cytosol] + 1,4-alpha-D-glucan [periplasm] -> 1,4-alpha-D-glucan [cytosol] + ADP [cytosol] + H+ [cytosol] + Phosphate [cytosol] | several | - | malE and malF and malG and malK | -
2,3-diaminopropionate transport in via proton symport | 2,3-diaminopropionate [periplasm] + H+ [periplasm] -> 2,3-diaminopropionate [cytosol] + H+ [cytosol] | several | - | - | -
2-Acyl-sn-glycero-3-phosphatidate (n-C12:0) transporter via facilitated diffusion (periplasm) | 2-dodecanoyl-sn-glycerol 3-phosphate [periplasm] -> 2-dodecanoyl-sn-glycerol 3-phosphate [cytosol] | several | - | lplT | -
2-Acyl-sn-glycero-3-phosphatidate (n-C14:0) transporter via facilitated diffusion (periplasm) | 2-tetradecanoyl-sn-glycerol 3-phosphate [periplasm] -> 2-tetradecanoyl-sn-glycerol 3-phosphate [cytosol] | several | - | lplT | -
2-Acyl-sn-glycero-3-phosphatidate (n-C14:1) transporter via facilitated diffusion (periplasm) | 2-tetradec-7-enoyl-sn-glycerol 3-phosphate [periplasm] -> 2-tetradec-7-enoyl-sn-glycerol 3-phosphate [cytosol] | several | - | lplT | -
2-Acyl-sn-glycero-3-phosphatidate (n-C16:0) transporter via facilitated diffusion (periplasm) | 2-hexadecanoyl-sn-glycerol 3-phosphate [periplasm] -> 2-hexadecanoyl-sn-glycerol 3-phosphate [cytosol] | several | - | lplT | -
2-Acyl-sn-glycero-3-phosphatidate (n-C16:1) transporter via facilitated diffusion (periplasm) | 2-hexadec-9-enoyl-sn-glycerol 3-phosphate [periplasm] -> 2-hexadec-9-enoyl-sn-glycerol 3-phosphate [cytosol] | several | - | lplT | -
2-Acyl-sn-glycero-3-phosphatidate (n-C18:0) transporter via facilitated diffusion (periplasm) | 2-octadecanoyl-sn-glycerol 3-phosphate [periplasm] -> 2-octadecanoyl-sn-glycerol 3-phosphate [cytosol] | several | - | lplT | -
2-Acyl-sn-glycero-3-phosphatidate (n-C18:1) transporter via facilitated diffusion (periplasm) | 2-octadec-11-enoyl-sn-glycerol 3-phosphate [periplasm] -> 2-octadec-11-enoyl-sn-glycerol 3-phosphate [cytosol] | several | - | lplT | -
2-Acyl-sn-glycero-3-phosphoethanolamine (n-C12:0) transporter via facilitated diffusion (periplasm) | 2-Acyl-sn-glycero-3-phosphoethanolamine (n-C12:0) [periplasm] -> 2-Acyl-sn-glycero-3-phosphoethanolamine (n-C12:0) [cytosol] | several | - | lplT | -
2-Acyl-sn-glycero-3-phosphoethanolamine (n-C14:0) transporter via facilitated diffusion (periplasm) | 2-Acyl-sn-glycero-3-phosphoethanolamine (n-C14:0) [periplasm] -> 2-Acyl-sn-glycero-3-phosphoethanolamine (n-C14:0) [cytosol] | several | - | lplT | -
2-Acyl-sn-glycero-3-phosphoethanolamine (n-C14:1) transporter via facilitated diffusion (periplasm) | 2-Acyl-sn-glycero-3-phosphoethanolamine (n-C14:1) [periplasm] -> 2-Acyl-sn-glycero-3-phosphoethanolamine (n-C14:1) [cytosol] | several | - | lplT | -
2-Acyl-sn-glycero-3-phosphoethanolamine (n-C16:0) transporter via facilitated diffusion (periplasm) | 2-Acyl-sn-glycero-3-phosphoethanolamine (n-C16:0) [periplasm] -> 2-Acyl-sn-glycero-3-phosphoethanolamine (n-C16:0) [cytosol] | several | - | lplT | -
2-Acyl-sn-glycero-3-phosphoethanolamine (n-C16:1) transporter via facilitated diffusion (periplasm) | 2-Acyl-sn-glycero-3-phosphoethanolamine (n-C16:1) [periplasm] -> 2-Acyl-sn-glycero-3-phosphoethanolamine (n-C16:1) [cytosol] | several | - | lplT | -
2-Acyl-sn-glycero-3-phosphoethanolamine (n-C18:0) transporter via facilitated diffusion (periplasm) | 2-Acyl-sn-glycero-3-phosphoethanolamine (n-C18:0) [periplasm] -> 2-Acyl-sn-glycero-3-phosphoethanolamine (n-C18:0) [cytosol] | several | - | lplT | -
2-Acyl-sn-glycero-3-phosphoethanolamine (n-C18:1) transporter via facilitated diffusion (periplasm) | 2-Acyl-sn-glycero-3-phosphoethanolamine (n-C18:1) [periplasm] -> 2-Acyl-sn-glycero-3-phosphoethanolamine (n-C18:1) [cytosol] | several | - | lplT | -
2-Acyl-sn-glycero-3-phosphoglycerol (n-C12:0) transporter via facilitated diffusion (periplasm) | 2-Acyl-sn-glycero-3-phosphoglycerol (n-C12:0) [periplasm] -> 2-Acyl-sn-glycero-3-phosphoglycerol (n-C12:0) [cytosol] | several | - | lplT | -
2-Acyl-sn-glycero-3-phosphoglycerol (n-C14:0) transporter via facilitated diffusion (periplasm) | 2-Acyl-sn-glycero-3-phosphoglycerol (n-C14:0) [periplasm] -> 2-Acyl-sn-glycero-3-phosphoglycerol (n-C14:0) [cytosol] | several | - | lplT | -
2-Acyl-sn-glycero-3-phosphoglycerol (n-C14:1) transporter via facilitated diffusion (periplasm) | 2-Acyl-sn-glycero-3-phosphoglycerol (n-C14:1) [periplasm] -> 2-Acyl-sn-glycero-3-phosphoglycerol (n-C14:1) [cytosol] | several | - | lplT | -
2-Acyl-sn-glycero-3-phosphoglycerol (n-C16:0) transporter via facilitated diffusion (periplasm) | 2-Acyl-sn-glycero-3-phosphoglycerol (n-C16:0) [periplasm] -> 2-Acyl-sn-glycero-3-phosphoglycerol (n-C16:0) [cytosol] | several | - | lplT | -
2-Acyl-sn-glycero-3-phosphoglycerol (n-C16:1) transporter via facilitated diffusion (periplasm) | 2-Acyl-sn-glycero-3-phosphoglycerol (n-C16:1) [periplasm] -> 2-Acyl-sn-glycero-3-phosphoglycerol (n-C16:1) [cytosol] | several | - | lplT | -
2-Acyl-sn-glycero-3-phosphoglycerol (n-C18:0) transporter via facilitated diffusion (periplasm) | 2-Acyl-sn-glycero-3-phosphoglycerol (n-C18:0) [periplasm] -> 2-Acyl-sn-glycero-3-phosphoglycerol (n-C18:0) [cytosol] | several | - | lplT | -
2-Acyl-sn-glycero-3-phosphoglycerol (n-C18:1) transporter via facilitated diffusion (periplasm) | 2-Acyl-sn-glycero-3-phosphoglycerol (n-C18:1) [periplasm] -> 2-Acyl-sn-glycero-3-phosphoglycerol (n-C18:1) [cytosol] | several | - | lplT | -
3-hydroxypropionate transport via proton symport (periplasm) | 3-Hydroxypropanoate [cytosol] + H+ [cytosol] -> 3-Hydroxypropanoate [periplasm] + H+ [periplasm] | several | - | - | -
5-Dehydro-D-gluconate transport via proton symport, reversible (periplasm) | 5-Dehydro-D-gluconate [periplasm] + H+ [periplasm] <-> 5-Dehydro-D-gluconate [cytosol] + H+ [cytosol] | several | - | idnT | -
5-Methylthio-D-ribose transport via proton symport (periplasm) | 5-Methylthio-D-ribose [cytosol] + H+ [cytosol] -> 5-Methylthio-D-ribose [periplasm] + H+ [periplasm] | several | - | - | -
Acetoacetate transport via proton symport  (periplasm) | Acetoacetate [periplasm] + H+ [periplasm] <-> Acetoacetate [cytosol] + H+ [cytosol] | several | - | atoE | -
Acetaldehyde reversible transport (periplasm) | Acetaldehyde [periplasm] <-> Acetaldehyde [cytosol] | several | - | none (spontaneous) | -
N-Acetyl-D-glucosamine transport via PEP:Pyr PTS  (periplasm) | Phosphoenolpyruvate [cytosol] + N-Acetyl-D-glucosamine [periplasm] -> N-Acetyl-D-glucosamine 6-phosphate [cytosol] + Pyruvate [cytosol] | several | - | (crr and ptsG and ptsH and ptsI) or (nagE and ptsH and ptsI) | -
Pyruvate reversible transport via proton symport (periplasm) | H+ [periplasm] + Pyruvate [periplasm] <-> H+ [cytosol] + Pyruvate [cytosol] | several | - | - | -
N-acetyl-D-mannosamine transport via PTS  (periplasm) | Phosphoenolpyruvate [cytosol] + N-Acetyl-D-mannosamine [periplasm] -> N-Acetyl-D-mannosamine 6-phosphate [cytosol] + Pyruvate [cytosol] | several | - | manX and manY and manZ and ptsH and ptsI | -
N-acetylmuramate transport via PEP:Pyr PTS (periplasm) | Phosphoenolpyruvate [cytosol] + N-Acetylmuramate [periplasm] -> N-acetylmuramate 6-phosphate [cytosol] + Pyruvate [cytosol] | several | - | crr and murP and ptsH and ptsI | -
N-acetylneuraminate proton symport (periplasm) | N-Acetylneuraminate [periplasm] + H+ [periplasm] -> N-Acetylneuraminate [cytosol] + H+ [cytosol] | several | - | nanT | -
O-Acetyl-L-serine export via facilitated transport | O-Acetyl-L-serine [cytosol] -> O-Acetyl-L-serine [periplasm] | several | - | eamB or eamA | -
Acetate reversible transport via proton symport (periplasm) | Acetate [periplasm] + H+ [periplasm] <-> Acetate [cytosol] + H+ [cytosol] | several | - | - | -
Na+/Acetate symport (periplasm) | Acetate [periplasm] + Sodium [periplasm] -> Acetate [cytosol] + Sodium [cytosol] | several | - | actP | -
Adenine transport via proton symport (reversible) (periplasm) | Adenine [periplasm] + H+ [periplasm] <-> Adenine [cytosol] + H+ [cytosol] | several | - | xanP or adeP | -
Adenosine transport in via proton symport (periplasm) | Adenosine [periplasm] + H+ [periplasm] -> Adenosine [cytosol] + H+ [cytosol] | several | - | nupG or nupC | -
Adenosine transport in via proton symport (periplasm) | Adenosine [periplasm] + H+ [periplasm] <-> Adenosine [cytosol] + H+ [cytosol] | several | - | xapB | -
Adenosylcobalamin transport via ABC system (periplasm) | ATP [cytosol] + H2O [cytosol] + Adenosylcobalamin [periplasm] -> Adenosylcobalamin [cytosol] + ADP [cytosol] + H+ [cytosol] + Phosphate [cytosol] | several | - | btuC and btuD and btuF | -
2-oxoglutarate reversible transport via symport (periplasm) | 2-Oxoglutarate [periplasm] + H+ [periplasm] <-> 2-Oxoglutarate [cytosol] + H+ [cytosol] | several | - | kgtP | -
D-alanyl-D-alanine (DalaDala) transport via ABC system (periplasm) | ATP [cytosol] + H2O [cytosol] + D-Alanyl-D-alanine [periplasm] -> ADP [cytosol] + D-Alanyl-D-alanine [cytosol] + H+ [cytosol] + Phosphate [cytosol] | several | - | (ddpA and ddpB and ddpC and ddpD and ddpF) or (dppA and dppB and dppC and dppD and dppF) | -
L-alanine transport via ABC system (periplasm) | ATP [cytosol] + H2O [cytosol] + L-Alanine [periplasm] -> ADP [cytosol] + L-Alanine [cytosol] + H+ [cytosol] + Phosphate [cytosol] | several | - | livF and livG and livH and livJ and livM | -
L-alanine transport in via proton symport (periplasm) | L-Alanine [periplasm] + H+ [periplasm] <-> L-Alanine [cytosol] + H+ [cytosol] | several | - | - | -
L-alanine transport in via proton symport (periplasm) | L-Alanine [periplasm] + H+ [periplasm] -> L-Alanine [cytosol] + H+ [cytosol] | several | - | cycA | -
L-alanine transport in via sodium symport (periplasm) | L-Alanine [periplasm] + Sodium [periplasm] -> L-Alanine [cytosol] + Sodium [cytosol] | several | - | yaaJ | -
Allantoin transport in via proton symport (periplasm) | Allantoin [periplasm] + H+ [periplasm] <-> Allantoin [cytosol] + H+ [cytosol] | several | - | allW | -
D-allose transport via ABC system (periplasm) | ATP [cytosol] + H2O [cytosol] + D-Allose [periplasm] -> ADP [cytosol] + D-Allose [cytosol] + H+ [cytosol] + Phosphate [cytosol] | several | - | alsA and alsB and alsC | -
Aerobactin transport via ABC system (periplasm) | ATP [cytosol] + H2O [cytosol] + Aerobactin [periplasm] -> ADP [cytosol] + Aerobactin [cytosol] + H+ [cytosol] + Phosphate [cytosol] | several | - | fhuB and fhuC and fhuD | -
Arbutin transport via PEP:Pyr PTS (periplasm) | Phosphoenolpyruvate [cytosol] + Arbutin [periplasm] -> Arbutin 6-phosphate [cytosol] + Pyruvate [cytosol] | several | - | (bglF and ptsH and ptsI) or (ascF and ptsH and ptsI) | -
L-ascorbate transport via PEP:Pyr PTS (periplasm) | Phosphoenolpyruvate [cytosol] + L-Ascorbate [periplasm] -> L-ascorbate-6-phosphate [cytosol] + Pyruvate [cytosol] | several | - | ptsH and ptsI and ulaC and ulaB and ulaA | -
L-asparagine transport via ABC system (periplasm) | ATP [cytosol] + H2O [cytosol] + L-Asparagine [periplasm] -> ADP [cytosol] + L-Asparagine [cytosol] + H+ [cytosol] + Phosphate [cytosol] | several | - | - | -
L-asparagine reversible transport via proton symport (periplasm) | L-Asparagine [periplasm] + H+ [periplasm] <-> L-Asparagine [cytosol] + H+ [cytosol] | several | - | ansP | -
Arsenite efflux via ATP hydrolysis (periplasm) | Arsenite [cytosol] + ATP [cytosol] + H2O [cytosol] -> ADP [cytosol] + H+ [cytosol] + Phosphate [cytosol] + Arsenite [periplasm] | several | 3.6.3.16 | arsB | -
L-aspartate transport via ABC system (periplasm) | ATP [cytosol] + H2O [cytosol] + L-Aspartate [periplasm] -> ADP [cytosol] + L-Aspartate [cytosol] + H+ [cytosol] + Phosphate [cytosol] | several | 3.6.3.21 | gltI and gltJ and gltK and gltL | -
L-aspartate transport in via proton symport (periplasm) | L-Aspartate [periplasm] + H+ [periplasm] <-> L-Aspartate [cytosol] + H+ [cytosol] | several | - | - | -
Aspartate transport via proton symport (2 H) (periplasm) | L-Aspartate [periplasm] + 2 H+ [periplasm] -> L-Aspartate [cytosol] + 2 H+ [cytosol] | several | - | dctA | -
L-asparate transport via proton symport (3 H) (periplasm) | L-Aspartate [periplasm] + 3 H+ [periplasm] -> L-Aspartate [cytosol] + 3 H+ [cytosol] | several | - | dcuA or dcuB | -
L-aspartate transport in via proton symport (periplasm) | L-Aspartate [periplasm] + H+ [periplasm] -> L-Aspartate [cytosol] + H+ [cytosol] | several | - | gltP | -
Beta-alanine transport in via proton symport (periplasm) | Beta-Alanine [periplasm] + H+ [periplasm] -> Beta-Alanine [cytosol] + H+ [cytosol] | several | - | cycA | -
Biotin transport via proton symport (periplasm) | Biotin [periplasm] + H+ [periplasm] -> Biotin [cytosol] + H+ [cytosol] | several | - | - | -
Butanesulfonate transport via ABC system (periplasm) | ATP [cytosol] + H2O [cytosol] + Butanesulfonate [periplasm] -> ADP [cytosol] + Butanesulfonate [cytosol] + H+ [cytosol] + Phosphate [cytosol] | several | - | (ssuA and ssuB and ssuC) or (tauA and tauB and tauC) | -
Butyrate transport via proton symport, reversible (periplasm) | Butyrate (n-C4:0) [periplasm] + H+ [periplasm] <-> Butyrate (n-C4:0) [cytosol] + H+ [cytosol] | several | - | atoE | -
Cobinamide transport via ABC system (uptake, periplasm) | ATP [cytosol] + H2O [cytosol] + Cobinamide [periplasm] -> ADP [cytosol] + Cobinamide [cytosol] + H+ [cytosol] + Phosphate [cytosol] | several | 3.6.3.33 | btuC and btuD and btuF | -
Cob(1)alamin transport via ABC system (periplasm) | ATP [cytosol] + H2O [cytosol] + Cob(I)alamin [periplasm] -> ADP [cytosol] + Cob(I)alamin [cytosol] + H+ [cytosol] + Phosphate [cytosol] | several | 3.6.3.33 | btuC and btuD and btuF | -
L-Cysteinylglycine (Cys-Gly) transport via ABC system (periplasm) | ATP [cytosol] + H2O [cytosol] + Cys-Gly [periplasm] -> ADP [cytosol] + Cys-Gly [cytosol] + H+ [cytosol] + Phosphate [cytosol] | several | - | dppA and dppB and dppC and dppD and dppF | -
Choline transport via ABC system (periplasm) | ATP [cytosol] + H2O [cytosol] + Choline [periplasm] -> ADP [cytosol] + Choline [cytosol] + H+ [cytosol] + Phosphate [cytosol] | several | - | yehW and yehX and yehY and osmF | -
Choline transport via proton symport (periplasm) | Choline [periplasm] + H+ [periplasm] -> Choline [cytosol] + H+ [cytosol] | several | - | betT or yeaV | -
Chitobiose transport via PEP:Pyr PTS (periplasm) | Phosphoenolpyruvate [cytosol] + N,N'-diacetylchitobiose [periplasm] -> Diacetylchitobiose-6-phosphate [cytosol] + Pyruvate [cytosol] | several | - | ptsI | -
CO2 transporter via diffusion (periplasm) | CO2 [periplasm] <-> CO2 [cytosol] | several | - | none (spontaneous) | -
Coprogen transport via ABC system (periplasm) | ATP [cytosol] + H2O [cytosol] + Coprogen [periplasm] -> ADP [cytosol] + Coprogen [cytosol] + H+ [cytosol] + Phosphate [cytosol] | several | - | fhuB and fhuC and fhuD | -
L-carnitine transport via ABC system (periplasm) | ATP [cytosol] + H2O [cytosol] + L-Carnitine [periplasm] -> ADP [cytosol] + L-Carnitine [cytosol] + H+ [cytosol] + Phosphate [cytosol] | several | - | proV and proW and proX | -
L-carnitine outward transport (H+ antiport) | L-Carnitine [periplasm] + H+ [periplasm] <-> L-Carnitine [cytosol] + H+ [cytosol] | several | - | proP | -
Carnitine/butyrobetaine antiporter (periplasm) | Gamma-butyrobetaine [cytosol] + L-Carnitine [periplasm] -> L-Carnitine [cytosol] + Gamma-butyrobetaine [periplasm] | several | - | caiT | -
Cytosine transport in via proton symport (periplasm) | Cytosine [periplasm] + H+ [periplasm] -> Cytosine [cytosol] + H+ [cytosol] | several | - | codB | -
Crotonobetaine transport via ABC system (periplasm) | ATP [cytosol] + H2O [cytosol] + Crotonobetaine [periplasm] -> ADP [cytosol] + Crotonobetaine [cytosol] + H+ [cytosol] + Phosphate [cytosol] | several | - | proV and proW and proX | -
Cronobetaine outward transport (H+ antiport) | Crotonobetaine [periplasm] + H+ [periplasm] <-> Crotonobetaine [cytosol] + H+ [cytosol] | several | - | proP | -
Cyanate transport via proton symport (periplasm) | Cyanate [periplasm] + H+ [periplasm] -> Cyanate [cytosol] + H+ [cytosol] | several | - | cynX | -
D-cysteine uptake via ABC system (periplasm) | ATP [cytosol] + H2O [cytosol] + D-Cysteine [periplasm] -> ADP [cytosol] + D-Cysteine [cytosol] + H+ [cytosol] + Phosphate [cytosol] | several | - | - | -
Cytidine transport in via proton symport (periplasm) | Cytidine [periplasm] + H+ [periplasm] -> Cytidine [cytosol] + H+ [cytosol] | several | - | nupC or nupG | -
Cytidine transport in via proton symport (periplasm) | Cytidine [periplasm] + H+ [periplasm] <-> Cytidine [cytosol] + H+ [cytosol] | several | - | xapB | -
D-lactate transport via proton symport (periplasm) | H+ [periplasm] + D-Lactate [periplasm] <-> H+ [cytosol] + D-Lactate [cytosol] | several | - | lldP or glcA | -
Deoxyadenosine transport in via proton symport (periplasm) | Deoxyadenosine [periplasm] + H+ [periplasm] -> Deoxyadenosine [cytosol] + H+ [cytosol] | several | - | nupG or nupC | -
D-alanine transport in via proton symport (periplasm) | D-Alanine [periplasm] + H+ [periplasm] -> D-Alanine [cytosol] + H+ [cytosol] | several | - | cycA | -
M-diaminopimelic acid ABC transport (periplasm) | ATP [cytosol] + H2O [cytosol] + Meso-2,6-Diaminoheptanedioate [periplasm] -> Meso-2,6-Diaminoheptanedioate [cytosol] + ADP [cytosol] + H+ [cytosol] + Phosphate [cytosol] | several | - | - | -
Deoxycytidine transport in via proton symport (periplasm) | Deoxycytidine [periplasm] + H+ [periplasm] -> Deoxycytidine [cytosol] + H+ [cytosol] | several | - | nupC or nupG | -
2-dehydro-3-deoxy-D-gluconate transport via proton symport, reversible (periplasm) | 2-Dehydro-3-deoxy-D-gluconate [periplasm] + H+ [periplasm] <-> 2-Dehydro-3-deoxy-D-gluconate [cytosol] + H+ [cytosol] | several | - | kdgT | -
Deoxyguanosine transport in via proton symport (periplasm) | Deoxyguanosine [periplasm] + H+ [periplasm] -> Deoxyguanosine [cytosol] + H+ [cytosol] | several | - | nupG | -
Dihydroxyacetone transport via facilitated diffusion (periplasm) | Dihydroxyacetone [periplasm] <-> Dihydroxyacetone [cytosol] | several | - | - | -
Deoxyinosine transport in via proton symport (periplasm) | Deoxyinosine [periplasm] + H+ [periplasm] -> Deoxyinosine [cytosol] + H+ [cytosol] | several | - | nupG | -
Dimethyl sulfoxide transport via diffusion (periplasm) | Dimethyl sulfoxide [periplasm] <-> Dimethyl sulfoxide [cytosol] | several | - | none (spontaneous) | -
D-serine transport in via proton symport (periplasm) | H+ [periplasm] + D-Serine [periplasm] -> H+ [cytosol] + D-Serine [cytosol] | several | - | cycA | -
Deoxyuridine transport in via proton symport (periplasm) | Deoxyuridine [periplasm] + H+ [periplasm] -> Deoxyuridine [cytosol] + H+ [cytosol] | several | - | nupG or nupC | -
Ethanolamine transport in via proton symport | Ethanolamine [periplasm] + H+ [periplasm] -> Ethanolamine [cytosol] + H+ [cytosol] | several | - | - | -
Ethanesulfonate transport via ABC system (periplasm) | ATP [cytosol] + H2O [cytosol] + Ethanesulfonate [periplasm] -> ADP [cytosol] + Ethanesulfonate [cytosol] + H+ [cytosol] + Phosphate [cytosol] | several | - | ssuA and ssuB and ssuC | -
Ethanol reversible transport via diffusion (periplasm) | Ethanol [periplasm] <-> Ethanol [cytosol] | several | - | none (spontaneous) | -
Fructose-6-phosphate transport via phosphate antiport (periplasm) | 2 Phosphate [cytosol] + D-Fructose 6-phosphate [periplasm] -> D-Fructose 6-phosphate [cytosol] + 2 Phosphate [periplasm] | several | - | uhpT | -
Formaldehyde transport via diffusion (periplasm) | Formaldehyde [periplasm] <-> Formaldehyde [cytosol] | several | - | none (spontaneous) | -
Enterochelin transport (secretion) | Enterochelin [cytosol] + H+ [periplasm] -> H+ [cytosol] + Enterochelin [periplasm] | several | - | entS | -
Fructoselysine transport via proton symport (periplasm) | Fructoselysine [periplasm] + H+ [periplasm] -> Fructoselysine [cytosol] + H+ [cytosol] | several | - | frlA | -
D-fructuronate transport via proton symport, reversible (periplasm) | D-Fructuronate [periplasm] + H+ [periplasm] <-> D-Fructuronate [cytosol] + H+ [cytosol] | several | - | gntP | -
Fructose transport via PEP:Pyr PTS (f6p generating) (periplasm) | Phosphoenolpyruvate [cytosol] + D-Fructose [periplasm] -> D-Fructose 6-phosphate [cytosol] + Pyruvate [cytosol] | several | - | manX and manY and manZ and ptsH and ptsI | -
D-fructose transport via PEP:Pyr PTS (periplasm) | Phosphoenolpyruvate [cytosol] + D-Fructose [periplasm] -> D-Fructose 1-phosphate [cytosol] + Pyruvate [cytosol] | several | - | fruA and fruB and ptsH and ptsI | -
L-fucose transport via proton symport (periplasm) | L-Fucose [periplasm] + H+ [periplasm] <-> L-Fucose [cytosol] + H+ [cytosol] | several | - | fucP | -
Fumarate transport via proton symport (2 H) (periplasm) | Fumarate [periplasm] + 2 H+ [periplasm] -> Fumarate [cytosol] + 2 H+ [cytosol] | several | - | dctA | -
Fumarate transport via proton symport (3 H) (periplasm) | Fumarate [periplasm] + 3 H+ [periplasm] -> Fumarate [cytosol] + 3 H+ [cytosol] | several | - | dcuA or dcuB or dcuC | -
Sn-glycerol-3-phosphocholine transport via ABC system (periplasm) | ATP [cytosol] + H2O [cytosol] + Sn-Glycero-3-phosphocholine [periplasm] -> ADP [cytosol] + Sn-Glycero-3-phosphocholine [cytosol] + H+ [cytosol] + Phosphate [cytosol] | several | - | ugpA and ugpB and ugpC and ugpE | -
Sn-glycerol-3-phosphoethanolamine transport via ABC system (periplasm) | ATP [cytosol] + H2O [cytosol] + Sn-Glycero-3-phosphoethanolamine [periplasm] -> ADP [cytosol] + Sn-Glycero-3-phosphoethanolamine [cytosol] + H+ [cytosol] + Phosphate [cytosol] | several | - | ugpA and ugpB and ugpC and ugpE | -
Sn-glycerol-3-phosphoglycerol transport via ABC system (periplasm) | ATP [cytosol] + H2O [cytosol] + Glycerophosphoglycerol [periplasm] -> ADP [cytosol] + Glycerophosphoglycerol [cytosol] + H+ [cytosol] + Phosphate [cytosol] | several | - | ugpA and ugpB and ugpC and ugpE | -
Sn-glycerol-3-phosphoethanolamine transport via ABC system (periplasm) | ATP [cytosol] + H2O [cytosol] + Sn-Glycero-3-phospho-1-inositol [periplasm] -> ADP [cytosol] + Sn-Glycero-3-phospho-1-inositol [cytosol] + H+ [cytosol] + Phosphate [cytosol] | several | - | ugpA and ugpB and ugpC and ugpE | -
Sn-glycerol-3-phosphoserine transport via ABC system (periplasm) | ATP [cytosol] + H2O [cytosol] + Glycerophosphoserine [periplasm] -> ADP [cytosol] + Glycerophosphoserine [cytosol] + H+ [cytosol] + Phosphate [cytosol] | several | - | ugpA and ugpB and ugpC and ugpE | -
Glucose-6-phosphate transport via phosphate antiport (periplasm) | 2 Phosphate [cytosol] + D-Glucose 6-phosphate [periplasm] -> D-Glucose 6-phosphate [cytosol] + 2 Phosphate [periplasm] | several | - | uhpT | -
L-galactonate transport via proton symport (periplasm) | L-Galactonate [periplasm] + H+ [periplasm] -> L-Galactonate [cytosol] + H+ [cytosol] | several | - | lgoT | -
D-galactonate transport via proton symport (periplasm) | D-Galactonate [periplasm] + H+ [periplasm] -> D-Galactonate [cytosol] + H+ [cytosol] | several | - | dgoT | -
D-galactarte transport via proton symport, reversible (periplasm) | D-Galactarate [periplasm] + H+ [periplasm] <-> D-Galactarate [cytosol] + H+ [cytosol] | several | - | gudP or garP | -
Galactitol transport via PEP:Pyr PTS (periplasm) | Phosphoenolpyruvate [cytosol] + Galactitol [periplasm] -> Galactitol 1-phosphate [cytosol] + Pyruvate [cytosol] | several | - | gatA and gatB and gatC and ptsH and ptsI | -
D-galacturonate transport via proton symport, reversible (periplasm) | D-Galacturonate [periplasm] + H+ [periplasm] <-> D-Galacturonate [cytosol] + H+ [cytosol] | several | - | exuT | -
D-galactose transport via ABC system (periplasm) | ATP [cytosol] + H2O [cytosol] + D-Galactose [periplasm] -> ADP [cytosol] + D-Galactose [cytosol] + H+ [cytosol] + Phosphate [cytosol] | several | 3.6.3.17 | (mglA and mglB and mglC) or (yjfF and ytfQ and ytfR and ytfT) | -
D-galactose transport in via proton symport (periplasm) | D-Galactose [periplasm] + H+ [periplasm] -> D-Galactose [cytosol] + H+ [cytosol] | several | - | galP | -
D-Glucosamine 6-phosphate transport via phosphate antiport (periplasm) | 2 Phosphate [cytosol] + D-Glucosamine 6-phosphate [periplasm] -> D-Glucosamine 6-phosphate [cytosol] + 2 Phosphate [periplasm] | several | - | uhpT | -
D-glucosamine transport via PEP:Pyr PTS (periplasm) | Phosphoenolpyruvate [cytosol] + D-Glucosamine [periplasm] -> D-Glucosamine 6-phosphate [cytosol] + Pyruvate [cytosol] | several | - | manX and manY and manZ and ptsH and ptsI | -
D-gluconate transport via proton symport, reversible (periplasm) | D-Gluconate [periplasm] + H+ [periplasm] <-> D-Gluconate [cytosol] + H+ [cytosol] | several | - | gntP or gntU or gntT or idnT | -
D-glucarate transport via proton symport, reversible (periplasm) | D-Glucarate [periplasm] + H+ [periplasm] <-> D-Glucarate [cytosol] + H+ [cytosol] | several | - | garP or gudP | -
D-glucuronate transport via proton symport, reversible (periplasm) | D-Glucuronate [periplasm] + H+ [periplasm] <-> D-Glucuronate [cytosol] + H+ [cytosol] | several | - | kdgT or exuT | -
D-glucose transport via ABC system (periplasm) | ATP [cytosol] + H2O [cytosol] + D-Glucose [periplasm] -> ADP [cytosol] + D-Glucose [cytosol] + H+ [cytosol] + Phosphate [cytosol] | several | 3.6.3.17 | mglA and mglB and mglC | -
D-glucose transport via PEP:Pyr PTS (periplasm) | Phosphoenolpyruvate [cytosol] + D-Glucose [periplasm] -> D-Glucose 6-phosphate [cytosol] + Pyruvate [cytosol] | several | - | (crr and malX and ptsH and ptsI) or (crr and ptsG and ptsH and ptsI) or (manX and manY and manZ and ptsH and ptsI) | -
D-glucose transport in via proton symport (periplasm) | D-Glucose [periplasm] + H+ [periplasm] -> D-Glucose [cytosol] + H+ [cytosol] | several | - | galP | -
L-glutamine transport via ABC system (periplasm) | ATP [cytosol] + H2O [cytosol] + L-Glutamine [periplasm] -> ADP [cytosol] + L-Glutamine [cytosol] + H+ [cytosol] + Phosphate [cytosol] | several | 3.6.3.21 | glnH and glnP and glnQ | -
L-glutamate transport via ABC system (periplasm) | ATP [cytosol] + H2O [cytosol] + L-Glutamate [periplasm] -> ADP [cytosol] + L-Glutamate [cytosol] + H+ [cytosol] + Phosphate [cytosol] | several | 3.6.3.21 | gltI and gltJ and gltK and gltL | -
4-aminobutyrate/glutamate antiport (periplasm) | 4-Aminobutanoate [cytosol] + L-Glutamate [periplasm] <-> L-Glutamate [cytosol] + 4-Aminobutanoate [periplasm] | several | - | gadC | -
4-aminobutyrate transport in via proton symport (periplasm) | 4-Aminobutanoate [periplasm] + H+ [periplasm] -> 4-Aminobutanoate [cytosol] + H+ [cytosol] | several | - | gabP | -
L-glutamate transport via proton symport, reversible (periplasm) | L-Glutamate [periplasm] + H+ [periplasm] <-> L-Glutamate [cytosol] + H+ [cytosol] | several | - | gltP | -
Na+/glutamate symport (periplasm) | L-Glutamate [periplasm] + Sodium [periplasm] -> L-Glutamate [cytosol] + Sodium [cytosol] | several | - | gltS | -
Glyceraldehyde facilitated diffusion (periplasm) | D-Glyceraldehyde [periplasm] <-> D-Glyceraldehyde [cytosol] | several | - | glpF | -
Glycine betaine transport via ABC system (periplasm) | ATP [cytosol] + H2O [cytosol] + Glycine betaine [periplasm] -> ADP [cytosol] + Glycine betaine [cytosol] + H+ [cytosol] + Phosphate [cytosol] | several | - | yehW and yehX and yehY and osmF | -
Glycine betaine transport via proton symport (periplasm) | Glycine betaine [periplasm] + H+ [periplasm] -> Glycine betaine [cytosol] + H+ [cytosol] | several | - | yeaV or proP | -
Sn-Glycerol 2-phosphate transport via ABC system (periplasm) | ATP [cytosol] + H2O [cytosol] + Glycerol 2-phosphate [periplasm] -> ADP [cytosol] + Glycerol 2-phosphate [cytosol] + H+ [cytosol] + Phosphate [cytosol] | several | - | ugpA and ugpB and ugpC and ugpE | -
Sn-Glycerol 3-phosphate transport via ABC system (periplasm) | ATP [cytosol] + H2O [cytosol] + Glycerol 3-phosphate [periplasm] -> ADP [cytosol] + Glycerol 3-phosphate [cytosol] + H+ [cytosol] + Phosphate [cytosol] | several | 3.6.3.20 | ugpA and ugpB and ugpC and ugpE | -
Glycerol-3-phosphate : phosphate antiporter (periplasm) | Phosphate [cytosol] + Glycerol 3-phosphate [periplasm] -> Glycerol 3-phosphate [cytosol] + Phosphate [periplasm] | several | - | glpT | -
D-glycerate transport via proton symport, reversible (periplasm) | (R)-Glycerate [periplasm] + H+ [periplasm] <-> (R)-Glycerate [cytosol] + H+ [cytosol] | several | - | gudP or garP | -
Glycolate transport via proton symport, reversible (periplasm) | Glycolate [periplasm] + H+ [periplasm] <-> Glycolate [cytosol] + H+ [cytosol] | several | - | lldP or glcA | -
Glycolate transport via sodium symport (periplasm) | Glycolate [periplasm] + Sodium [periplasm] -> Glycolate [cytosol] + Sodium [cytosol] | several | - | actP | -
Glycerol transport via channel (periplasm) | Glycerol [cytosol] <-> Glycerol [periplasm] | several | - | glpF (can also be spontaneous) | -
Glycine transport in via proton symport (periplasm) | Glycine [periplasm] + H+ [periplasm] -> Glycine [cytosol] + H+ [cytosol] | several | - | cycA or yeaV | -
Glycine transport in via proton symport (periplasm) | Glycine [periplasm] + H+ [periplasm] <-> Glycine [cytosol] + H+ [cytosol] | several | - | - | -
Glycine transport in via sodium symport (periplasm) | Glycine [periplasm] + Sodium [periplasm] -> Glycine [cytosol] + Sodium [cytosol] | several | - | yaaJ | -
Guanosine transport in via proton symport (periplasm) | Guanosine [periplasm] + H+ [periplasm] -> Guanosine [cytosol] + H+ [cytosol] | several | - | nupG | -
Guanine transport in via proton symport (periplasm) | Guanine [periplasm] + H+ [periplasm] -> Guanine [cytosol] + H+ [cytosol] | several | - | xanP | -
Guanine transport via diffusion (periplasm) | Guanine [periplasm] <-> Guanine [cytosol] | several | - | - | -
H2O transport via diffusion (periplasm) | H2O [periplasm] <-> H2O [cytosol] | several | - | aqpZ (can also be spontaneous) | -
H2s transport (periplasm) | Hydrogen sulfide [cytosol] -> Hydrogen sulfide [periplasm] | several | - | none (spontaneous) | -
Hydrogen transport diffusion (periplasm) | H2 [periplasm] <-> H2 [cytosol] | several | - | none (spontaneous) | -
3-hydroxycinnamic acid transport via proton symport, reversible (periplasm) | 3-hydroxycinnamic acid [periplasm] + H+ [periplasm] <-> 3-hydroxycinnamic acid [cytosol] + H+ [cytosol] | several | - | mhpT | -
Hexanoate transport via proton symport, reversible (periplasm) | H+ [periplasm] + Hexanoate (n-C6:0) [periplasm] <-> H+ [cytosol] + Hexanoate (n-C6:0) [cytosol] | several | - | atoE | -
L-histidine transport via ABC system (periplasm) | ATP [cytosol] + H2O [cytosol] + L-Histidine [periplasm] -> ADP [cytosol] + H+ [cytosol] + L-Histidine [cytosol] + Phosphate [cytosol] | several | 3.6.3.21 | hisJ and hisM and hisP and hisQ | -
L-histidine reversible transport via proton symport (periplasm) | H+ [periplasm] + L-Histidine [periplasm] <-> H+ [cytosol] + L-Histidine [cytosol] | several | - | aroP | -
L-homoserineserine efflux via proton symport | L-Homoserine [cytosol] + H+ [periplasm] -> H+ [cytosol] + L-Homoserine [periplasm] | several | - | rhtA or rhtB | -
3-(3-hydroxyphenyl)propionate transport via proton symport, reversible (periplasm) | 3-(3-hydroxy-phenyl)propionate [periplasm] + H+ [periplasm] <-> 3-(3-hydroxy-phenyl)propionate [cytosol] + H+ [cytosol] | several | - | mhpT | -
Hypoxanthine transport (periplasm) | Hypoxanthine [periplasm] <-> Hypoxanthine [cytosol] | several | - | - | -
L-idonate transport via proton symport, reversible (periplasm) | H+ [periplasm] + L-Idonate [periplasm] <-> H+ [cytosol] + L-Idonate [cytosol] | several | 3.6.3 | idnT | -
L-isoleucine transport via ABC system (periplasm) | ATP [cytosol] + H2O [cytosol] + L-Isoleucine [periplasm] -> ADP [cytosol] + H+ [cytosol] + L-Isoleucine [cytosol] + Phosphate [cytosol] | several | - | livF and livG and livH and livJ and livM | -
L-isoleucine reversible transport via proton symport (periplasm) | H+ [periplasm] + L-Isoleucine [periplasm] <-> H+ [cytosol] + L-Isoleucine [cytosol] | several | - | brnQ | -

Subsystem: Transport, Inner Membrane